One subsystem of GCA_900475675.1 (dienerlab/2026_strain_course), a genome-scale metabolic model of an organism or community that the file does not name: 6 reactions and 3 genes.

- H2O + Adenosine → Adenine + D-Ribose in the cytosol. Adenosine ribohydrolase (EC 3.2.2.1), encoded by LS483403_1_1175.
- PRPP + Adenine → PPi + H+ + AMP in the cytosol. AMP:diphosphate phospho-D-ribosyltransferase (EC 2.4.2.7), encoded by LS483403_1_15 or LS483403_1_599.
- H2O + Adenosine ⇌ Adenine + beta-D-Ribofuranose in the cytosol. Adenosine ribohydrolase (EC 3.2.2.1), encoded by LS483403_1_1175.
- PRPP + Guanine → PPi + H+ + GMP in the cytosol. GMP:diphosphate 5-phospho-alpha-D-ribosyltransferase (EC 2.4.2.7), encoded by LS483403_1_15 or LS483403_1_599.
- PRPP + 5-Amino-4-imidazolecarboxyamide → PPi + H+ + AICAR in the cytosol. 1-(5'-Phosphoribosyl)-5-amino-4-imidazolecarboxamide:pyrophosphate phosphoribosyltransferase (EC 2.4.2.7), encoded by LS483403_1_599.
- PPi + H+ + AICAR ⇌ PRPP + C04051 in the cytosol. adenine phosphoribosyltransferase (EC 2.4.2.7), encoded by LS483403_1_599.

Subsystem: adenine and adenosine salvage II